AGORA2 Salmonella enterica subsp enterica serovar Agona str 14 E 05: Methionine and cysteine metabolism
Organism: Salmonella enterica subsp enterica serovar Agona str 14 E 05
29 reactions and 36 genes.

1. Methyltransferase, EC 2.1.1.-
   5 Methyltetrahydropteroyltri L glutamate + S-Adenosyl-L-homocysteine + H+ <-> S-Adenosyl-L-methionine + Tetrahydropteroyltri L glutamate  (cytosol)
   Genes: WP_000154181.1 or SA14_RS25625
   MetaNetX MNXR29256

2. S-adenosyl-L-methionine:S-adenosyl-L-methionine 3-amino-3-carboxypropyltransferase
   3 S-Adenosyl-L-methionine <-> 3 5-Methylthioadenosine + 4 H+ + Nicotianamine  (cytosol)
   Genes: SA14_RS16855 or WP_001537831.1

3. Adenosylhomocysteinase, EC 3.3.1.1
   S-Adenosyl-L-homocysteine + H2O <-> Adenosine + L-homocysteine  (cytosol)
   Genes: WP_001007164.1
   MetaNetX MNXR578

4. Cystathionine Beta-Synthase, EC 4.2.1.22
   L-homocysteine + L-serine -> L-cystathionine + H2O  (cytosol)
   Genes: 1265659.3.2224_5.peg or 1265659.3.2235_5.peg
   Rhea 10115; KEGG R01290; MetaNetX MNXR97019

5. cystathionine b-lyase, EC 4.4.1.8
   L-cystathionine + H2O -> L-homocysteine + Ammonium + Pyruvate  (cytosol)
   Genes: SA14_RS10475 or WP_000130270.1
   MetaNetX MNXR93712

6. Methionine Synthase, EC 2.1.1.13
   5-Methyltetrahydrofolate + L-homocysteine -> H+ + L-methionine + 5,6,7,8-Tetrahydrofolate  (cytosol)
   Genes: 1265659.3.2499.peg
   Rhea 11175; KEGG R00946; MetaNetX MNXR101481

7. Methionine Adenosyltransferase, EC 2.5.1.6
   ATP + H2O + L-methionine -> S-Adenosyl-L-methionine + phosphate + Diphosphate  (cytosol)
   Genes: SA14_RS10135
   Rhea 21083; KEGG R00177; MetaNetX MNXR101407

8. methionine g lyase, EC 4.4.1.11
   H2O + L-methionine -> 2-Oxobutanoate + Methanethiol + Ammonium  (cytosol)
   Genes: SA14_RS15385
   MetaNetX MNXR83302

9. O-succinylhomoserine lyase (elimination), reversible, EC 4.2.99.9
   H2O + O-Succinyl-L-homoserine <-> 2-Oxobutanoate + H+ + Ammonium + Succinate  (cytosol)
   Genes: WP_000197213.1 or SA14_RS25275
   MetaNetX MNXR84197

10. O-succinylhomoserine lyase reversible, EC 4.2.99.9
   L-cysteine + O-Succinyl-L-homoserine <-> L-cystathionine + H+ + Succinate  (cytosol)
   Genes: WP_000197213.1 or SA14_RS25275
   MetaNetX MNXR15065

11. L-methionine methanethiol-lyase
   L-methionine <-> 2-Aminobut-2-enoate + Methanethiol  (cytosol)
   Genes: SA14_RS15385

12. L-methionine-S-oxide reductase, reversible, EC 1.8.4.13, 1.8.4.14
   L-Methionine Sulfoxide + Reduced thioredoxin <-> H2O + L-methionine + Oxidized thioredoxin  (cytosol)
   Genes: SA14_RS26980
   MetaNetX MNXR83306

13. cysteine synthase (Thiosulfate), EC 2.5.1.47
   O-Acetyl-L-serine + Reduced thioredoxin + thiosulfate(2-) <-> Acetate + L-cysteine + H+ + Sulfite + Oxidized thioredoxin  (cytosol)
   Genes: WP_001537831.1 or SA14_RS16855
   MetaNetX MNXR82091

14. Cysteine Desulfhydrase, EC 4.4.1.1
   L-cysteine + H2O -> Hydrogen sulfide + Ammonium + Pyruvate  (cytosol)
   Genes: WP_000130270.1 or SA14_RS10475
   MetaNetX MNXR82085

15. cysteine synthase, EC 2.5.1.47
   O-Acetyl-L-serine + Hydrogen sulfide -> Acetate + L-cysteine + H+  (cytosol)
   Genes: 1265659.3.2224_5.peg or 1265659.3.2235_5.peg
   MetaNetX MNXR30965

16. Cysteine Transaminase, EC 2.6.1.1, 2.6.1.3
   2-Oxoglutarate + L-cysteine <-> L-glutamate + 3-mercaptopyruvate  (cytosol)
   Genes: WP_000612080.1
   KEGG R00896; MetaNetX MNXR96990

17. 2-keto-4-methylthiobutyrate transamination, EC 2.6.1.5, 2.6.1.57
   2-keto-4-methylthiobutyrate + L-glutamate -> 2-Oxoglutarate + L-methionine  (cytosol)
   Genes: SA14_RS08485
   KEGG R07396; MetaNetX MNXR95923

18. 3-Mercaptopyruvate:Cyanide Sulfurtransferase, EC 2.8.1.2
   3-mercaptopyruvate + Sulfite -> Pyruvate + thiosulfate(2-)  (cytosol)
   Genes: WP_000090724.1 or SA14_RS26470
   Rhea 21743; KEGG R03105

19. 3-sulfolactate bisulfite-lyase
   3-Sulfolactate <-> H+ + Pyruvate + Sulfite  (cytosol)
   Genes: WP_001237787.1 or SA14_RS11545

20. 3-Mercaptolactate:NAD+ Oxidoreductase, EC 1.1.1.27
   3-Mercaptolactate + NAD+ <-> H+ + 3-mercaptopyruvate + NADH  (cytosol)
   Genes: SA14_RS12830
   MetaNetX MNXR69411

21. 3-Mercaptopyruvate Sulfurtransferase, EC 2.8.1.2
   hydrogen cyanide + 3-mercaptopyruvate -> H+ + Pyruvate + thiocyanate  (cytosol)
   Genes: SA14_RS26470 or WP_000090724.1
   KEGG R03106; MetaNetX MNXR101422

22. O-Acetyl-L-homoserine succinate-lyase (adding cysteine), EC 2.5.1.48
   O-Acetyl-L-homoserine + L-cysteine -> Acetate + L-cystathionine + H+  (cytosol)
   Genes: 1265659.3.4100.peg
   MetaNetX MNXR79604

23. 5 methyltetrahydropteroyltriglutamate homocysteine S methyltransferase, EC 2.1.1.14
   5 Methyltetrahydropteroyltri L glutamate + L-homocysteine -> L-methionine + Tetrahydropteroyltri L glutamate  (cytosol)
   Genes: 1265659.3.4179_18.peg
   MetaNetX MNXR7613

24. S-adenosylhomocysteine nucleosidase reversible, EC 3.2.2.9
   S-Adenosyl-L-homocysteine + H2O <-> Adenine + S-Ribosyl-L-homocysteine  (cytosol)
   Genes: SA14_RS12220 and SA14_RS12220
   MetaNetX MNXR579

25. S-ribosylhomocysteine cleavage enzyme, EC 4.4.1.21
   S-Ribosyl-L-homocysteine -> 4,5-dihydroxy-2,3-pentanedione + L-homocysteine  (cytosol)
   Genes: SA14_RS06990 or WP_001130195.1
   MetaNetX MNXR4623

26. homoserine O-succinyltransferase, EC 2.3.1.46
   L-homoserine + Succinyl-CoA -> CoA + O-Succinyl-L-homoserine  (cytosol)
   Genes: 1265659.3.2506.peg
   MetaNetX MNXR3051

27. RE3009C
   Phosphoadenosine phosphosulfate + Reduced thioredoxin -> 2 H+ + adenosine 3,5-bismonophosphate(4-) + Sulfite + Oxidized thioredoxin  (cytosol)
   Genes: (unknown gene and SA14_RS09410) or WP_001662314.1
   MetaNetX MNXR83571

28. Serine acetyltransferase (EC 2.3.1.30)
   Acetyl-CoA + L-serine -> O-Acetyl-L-serine + CoA  (cytosol)
   Genes: 1265659.3.1308_1.peg
   MetaNetX MNXR4808

29. L-Serine Ammonia-Lyase Ec:4.3.1.17
   L-serine -> Ammonium + Pyruvate  (cytosol)
   Genes: WP_000622082.1 or ((SA14_RS13990 or SA14_RS23235 or SA14_RS14830 or SA14_RS09570) and (SA14_RS14830 or SA14_RS09570 or SA14_RS23235 or SA14_RS13990))
   MetaNetX MNXR84190

Genes: WP_000154181.1, SA14_RS25625, WP_001007164.1, SA14_RS12220, SA14_RS16855, WP_001537831.1, WP_000130270.1, SA14_RS10475, 1265659.3.2224_5.peg, 1265659.3.2235_5.peg, WP_000612080.1, WP_000090724.1, SA14_RS26470, 1265659.3.2506.peg, SA14_RS12830, SA14_RS10135, 1265659.3.4100.peg, SA14_RS15385, 1265659.3.2499.peg, SA14_RS26980, 1265659.3.4179_18.peg, SA14_RS09410, WP_001662314.1, SA14_RS06990, WP_001130195.1, 1265659.3.1308_1.peg, WP_000197213.1, SA14_RS25275, WP_001237787.1, SA14_RS11545, SA14_RS08485, WP_000622082.1, SA14_RS13990, SA14_RS23235, SA14_RS14830, SA14_RS09570